Cholesterol degradation in an organism or community that the file does not name
Subsystem of A_ory_gurobi (Anna-cell/mimeco), a genome-scale metabolic model of an organism or community that the file does not name. It holds 29 reactions and 2 genes.
The model file names no subsystems; reactions are grouped by the subsystem or pathway that their identifiers have in BiGG, VMH, KEGG or MetaCyc, so a group may be only a fragment of its pathway.

1. MNXR19104
   Chsterol c + NAD+ -> Cholest-4-en-3-one + H+ + NADH  (cytosol)
   Genes: WP_063353350.1

2. MNXR19061
   Cholest-4-en-3-one + NADH + O2 -> H+ + H2O + 26-Hydroxycholest-4-en-3-one + NAD+  (cytosol)

3. CYP2
   26-Hydroxycholest-4-en-3-one + NAD+ -> H+ + NADH + 26-Oxocholest-4-en-3-one  (cytosol)

4. CYP3
   H+ + NADH + O2 + 26-Oxocholest-4-en-3-one -> 26-Carboxycholest-4-en-3-one + H2O + NAD+  (cytosol)

5. MNXR86378
   ATP + 26-Carboxycholest-4-en-3-one + CoA + 3 H+ -> ADP + CoA-cholest-4-en-3-one C8 side chain + Phosphate  (cytosol)

6. MNXR87732
   CoA-cholest-4-en-3-one C8 side chain + FAD -> CoA-24-ene-cholest-4-en-3-one C8 side chain + FADH2  (cytosol)

7. ECHA191
   CoA-24-ene-cholest-4-en-3-one C8 side chain + H2O <-> CoA-24-hydroxy-cholest-4-en-3-one C8 side chain  (cytosol)

8. FADB2
   CoA-24-hydroxy-cholest-4-en-3-one C8 side chain + NAD+ -> H+ + NADH + CoA-24-one-cholest-4-en-3-one C8 side chain  (cytosol)

9. MNXR76950
   CoA + CoA-24-one-cholest-4-en-3-one C8 side chain -> CoA-cholest-4-en-3-one C5 side chain + Propanoyl-CoA  (cytosol)

10. MNXR87732
   CoA-cholest-4-en-3-one C5 side chain + FAD -> CoA-22-ene-cholest-4-en-3-one C5 side chain + FADH2  (cytosol)

11. ECHA192
   CoA-22-ene-cholest-4-en-3-one C5 side chain + H2O <-> CoA-22-hydroxy-cholest-4-en-3-one C5 side chain  (cytosol)

12. FADB3
   CoA-22-hydroxy-cholest-4-en-3-one C5 side chain + NAD+ -> H+ + NADH + CoA-22-one-cholest-4-en-3-one C5 side chain  (cytosol)

13. MNXR22325
   CoA + CoA-22-one-cholest-4-en-3-one C5 side chain -> Acetyl-CoA + CoA-cholest-4-en-3-one C3 side chain  (cytosol)

14. MNXR87738
   CoA-cholest-4-en-3-one C3 side chain + FAD + H+ -> CoA-20-ene-cholest-4-en-3-one C5 side chain + FADH2  (cytosol)

15. ECHA193
   CoA-20-ene-cholest-4-en-3-one C5 side chain + H2O <-> CoA-20-hydroxy-cholest-4-en-3-one C5 side chain  (cytosol)

16. MNXR76960
   CoA-20-hydroxy-cholest-4-en-3-one C5 side chain -> Androst-4-ene-3,17-dione + 4 H+ + Propanoyl-CoA  (cytosol)

17. MNXR85993
   Androst-4-ene-3,17-dione + NAD+ -> Androsta-1,4-diene-3,17-dione + H+ + NADH  (cytosol)
   Genes: WP_089178861.1

18. R09860
   Androsta-1,4-diene-3,17-dione + H+ + NADH + O2 -> 9alpha-Hydroxyandrosta-1,4-diene-3,17-dione + H2O + NAD+  (cytosol)

19. MNXR19078
   9alpha-Hydroxyandrosta-1,4-diene-3,17-dione -> Secophenol  (cytosol)

20. MNXR75761
   Secophenol + Reduced FMN + O2 -> 3,4-Dihydroxy-9,10-secoandrosta-1,3,5(10)-triene-9,17-dione + FMN C17H19N4O9P + H2O  (cytosol)

21. R04597
   3,4-Dihydroxy-9,10-secoandrosta-1,3,5(10)-triene-9,17-dione + O2 -> 9,10-disecoandrosta-1(10),2-dien-4-oate  (cytosol)

22. MNXR76953
   9,10-disecoandrosta-1(10),2-dien-4-oate + H2O -> (2Z,4Z)-2-Hydroxyhexa-2,4-dienoic acid + 3-[(3aS,4S,7aS)-7a-Methyl-1,5-dioxo-octahydro-1H-inden-4-yl]propanoic acid  (cytosol)

23. R09960
   H2O + (2Z,4Z)-2-Hydroxyhexa-2,4-dienoic acid -> 4-Hydroxy-2-oxohexanoic acid + H+  (cytosol)

24. MNXR22341
   ATP + CoA + 3 H+ + 3-[(3aS,4S,7aS)-7a-Methyl-1,5-dioxo-octahydro-1H-inden-4-yl]propanoic acid -> AMP + 3-[(3aS,4S,7aS)-7a-Methyl-1,5-dioxo-octahydro-1H-inden-4-yl]propanoyl-CoA; + Diphosphate  (cytosol)

25. HIPB
   H+ + 3-[(3aS,4S,7aS)-7a-Methyl-1,5-dioxo-octahydro-1H-inden-4-yl]propanoyl-CoA; + NADH -> 5-hydroxy-3-[(3aS,4S,5R,7aS)-7a-methyl-1,5-dioxo-octahydro-1H-inden-4-yl]propanoyl-CoA + NAD+  (cytosol)

26. MNXR87739
   5-hydroxy-3-[(3aS,4S,5R,7aS)-7a-methyl-1,5-dioxo-octahydro-1H-inden-4-yl]propanoyl-CoA + FAD -> FADH2 + (2E)-3-[(3aS,4S,5R,7aS)-5-hydroxy-7a-methyl-1-oxo-octahydro-1H-inden-4-yl]prop-2-enoyl-CoA  (cytosol)

27. MNXR84970
   H2O + (2E)-3-[(3aS,4S,5R,7aS)-5-hydroxy-7a-methyl-1-oxo-octahydro-1H-inden-4-yl]prop-2-enoyl-CoA -> 3-[(3aS,4S,5R,7aS)-5-hydroxy-7a-methyl-1-oxo-octahydro-1H-inden-4-yl]-3-hydroxypropanoyl-CoA  (cytosol)

28. MNXR22345
   3-[(3aS,4S,5R,7aS)-5-hydroxy-7a-methyl-1-oxo-octahydro-1H-inden-4-yl]-3-hydroxypropanoyl-CoA + NAD+ -> H+ + 3-[(3aS,4S,5R,7aS)-5-hydroxy-7a-methyl-1-oxo-octahydro-1H-inden-4-yl]-3-oxopropanoyl-CoA + NADH  (cytosol)

29. HIAA
   H2O + 3-[(3aS,4S,5R,7aS)-5-hydroxy-7a-methyl-1-oxo-octahydro-1H-inden-4-yl]-3-oxopropanoyl-CoA -> Acetyl-CoA + 3-[(3aS,4S,5R,7aS)-5-hydroxy-7a-methyl-1-oxo-octahydro-1H-indene-4-carboxylate  (cytosol)